One subsystem of 1232659.5 (emmamglass/PATHGENN), a genome-scale metabolic model of Haemophilus influenzae 2019: 20 reactions and 3 genes.
The model file names no subsystems; reactions are grouped by the subsystem or pathway that their identifiers have in BiGG, VMH, KEGG or MetaCyc, so a group may be only a fragment of its pathway.
Identifiers like hiq:CGSHiGG_03525 are KEGG genes, often of other species, which seem to stand in for this genome's matching genes.

1. Trichloroethanol:NAD+ oxidoreductase, EC 1.1.1.1
   Chloral hydrate + NADH + H+ ⇌ Trichloroethanol + H2O + NAD  (cytosol)
   Genes: hiq:CGSHiGG_03525

2. glutathione-S-transferase, EC 2.5.1.18
   2,3-Epoxyaflatoxin B1 + GSH ⇌ Aflatoxin B1exo-8,9-epoxide-GSH  (cytosol)
   Genes: hiw:NTHI477_01139 or cmp:Cha6605_2176

3. 1,1-Dichloroethylene-Epoxide:Glutathione S-(Chloroepoxyethyl)Transferase [2-(S-Glutathionyl)Acetyl-Chloride-Forming], EC 2.5.1.18
   2,2-Dichlorooxirane + GSH ⇌ 2-(S-Glutathionyl)acetyl chloride + H+ + Cl-  (cytosol)
   Genes: hiw:NTHI477_01139 or cmp:Cha6605_2176

4. Trichloroethene:Glutathione S-(1,2-Dichlorovinyl)Transferase, EC 2.5.1.18
   TCE + GSH ⇌ DCVG + H+ + Cl-  (cytosol)
   Genes: hiw:NTHI477_01139 or cmp:Cha6605_2176

5. 2-(S-Glutathionyl)Acetyl-Chloride:Glutathione 2-(S-Glutathionyl)Acetyltransferase, EC 2.5.1.18
   GSH + 2-(S-Glutathionyl)acetyl chloride ⇌ 2-(S-Glutathionyl)acetyl glutathione + H+ + Cl-  (cytosol)
   Genes: hiw:NTHI477_01139 or cmp:Cha6605_2176

6. Chloroacetyl-Chloride:Glutathione S-Chloroacetyltransferase, EC 2.5.1.18
   Chloroacetyl chloride + GSH ⇌ S-(2-Chloroacetyl)glutathione + H+ + Cl-  (cytosol)
   Genes: hiw:NTHI477_01139 or cmp:Cha6605_2176

7. 1-Nitro-5-Hydroxy-6-Glutathionyl-5,6-Dihydronaphthalene Glutathione-Lyase (Epoxide-Forming), EC 2.5.1.18
   1-Nitronaphthalene-5,6-oxide + GSH ⇌ 1-Nitro-5-hydroxy-6-glutathionyl-5,6-dihydronaphthalene  (cytosol)
   Genes: hiw:NTHI477_01139 or cmp:Cha6605_2176

8. 1-Nitro-7-Hydroxy-8-Glutathionyl-7,8-Dihydronaphthalene Glutathione-Lyase (Epoxide-Forming), EC 2.5.1.18
   1-Nitronaphthalene-7,8-oxide + GSH ⇌ 1-Nitro-7-hydroxy-8-glutathionyl-7,8-dihydronaphthalene  (cytosol)
   Genes: hiw:NTHI477_01139 or cmp:Cha6605_2176

9. 2,3-Dihydro-2-S-Glutathionyl-3-Hydroxy Bromobenzene Glutathione-Lyase (Epoxide-Forming), EC 2.5.1.18
   Bromobenzene-2,3-oxide + GSH ⇌ 2,3-Dihydro-2-S-glutathionyl-3-hydroxy bromobenzene  (cytosol)
   Genes: hiw:NTHI477_01139 or cmp:Cha6605_2176

10. 7,8-dihydro-7-hydroxy-8-S-glutathionyl-benzo[a]pyrene hydrolase, EC 2.5.1.18
   Benzo[a]pyrene-cis-7,8-dihydrodiol + GSH ⇌ 7,8-Dihydro-7-hydroxy-8-S-glutathionyl-benzo[a]pyrene + H2O  (cytosol)
   Genes: hiw:NTHI477_01139 or cmp:Cha6605_2176

11. (1S)-Hydroxy-(2S)-Glutathionyl-1,2-Dihydronaphthalene Glutathione-Lyase (Epoxide-Forming), EC 2.5.1.18
   (1S,2R)-Naphthalene epoxide + GSH ⇌ (1S)-Hydroxy-(2S)-glutathionyl-1,2-dihydronaphthalene  (cytosol)
   Genes: hiw:NTHI477_01139 or cmp:Cha6605_2176

12. S-(2,2-Dichloro-1-Hydroxy)Ethyl-Glutathione 2,2-Dichloroacetaldehyde-Lyase (Glutathione-Forming), EC 2.5.1.18
   2,2-Dichloroacetaldehyde + GSH ⇌ S-(2,2-Dichloro-1-hydroxy)ethyl glutathione  (cytosol)
   Genes: hiw:NTHI477_01139 or cmp:Cha6605_2176

13. 4,5-Dihydro-4-Hydroxy-5-S-Glutathionyl-Benzo[A]Pyrene Glutathione-Lyase (Epoxide-Forming), EC 2.5.1.18
   Benzo[a]pyrene-4,5-oxide + GSH ⇌ 4,5-Dihydro-4-hydroxy-5-S-glutathionyl-benzo[a]pyrene  (cytosol)
   Genes: hiw:NTHI477_01139 or cmp:Cha6605_2176

14. 2-Bromoacetaldehyde:Glutathione S-(Formylmethyl)Transferase, EC 2.5.1.18
   2-Bromoacetaldehyde + GSH ⇌ HBr + S-(Formylmethyl)glutathione + H+  (cytosol)
   Genes: hiw:NTHI477_01139 or cmp:Cha6605_2176

15. 1,2-Dibromoethane:Glutathione Ethylenetransferase, EC 2.5.1.18
   1,2-Dibromoethane + GSH ⇌ Glutathione episulfonium ion + H+ + 2 HBr  (cytosol)
   Genes: hiw:NTHI477_01139 or cmp:Cha6605_2176

16. (1R)-Glutathionyl-(2R)-Hydroxy-1,2-Dihydronaphthalene Glutathione-Lyase (Epoxide-Forming), EC 2.5.1.18
   GSH + (1S,2R)-Naphthalene epoxide ⇌ (1R)-Glutathionyl-(2R)-hydroxy-1,2-dihydronaphthalene  (cytosol)
   Genes: hiw:NTHI477_01139 or cmp:Cha6605_2176

17. 3,4-Dihydro-3-Hydroxy-4-S-Glutathionyl Bromobenzene Glutathione-Lyase (Epoxide-Forming), EC 2.5.1.18
   Bromobenzene-3,4-oxide + GSH ⇌ 3,4-Dihydro-3-hydroxy-4-S-glutathionyl bromobenzene  (cytosol)
   Genes: hiw:NTHI477_01139 or cmp:Cha6605_2176

18. 1-Nitro-5-Glutathionyl-6-Hydroxy-5,6-Dihydronaphthalene Glutathione-Lyase (Epoxide-Forming), EC 2.5.1.18
   GSH + 1-Nitronaphthalene-5,6-oxide ⇌ 1-Nitro-5-glutathionyl-6-hydroxy-5,6-dihydronaphthalene  (cytosol)
   Genes: hiw:NTHI477_01139 or cmp:Cha6605_2176

19. (1R)-Hydroxy-(2R)-Glutathionyl-1,2-Dihydronaphthalene Glutathione-Lyase (Epoxide-Forming), EC 2.5.1.18
   (1R,2S)-Naphthalene epoxide + GSH ⇌ (1R)-Hydroxy-(2R)-glutathionyl-1,2-dihydronaphthalene  (cytosol)
   Genes: hiw:NTHI477_01139 or cmp:Cha6605_2176

20. 1-Nitro-7-Glutathionyl-8-Hydroxy-7,8-Dihydronaphthalene Glutathione-Lyase (Epoxide-Forming), EC 2.5.1.18
   GSH + 1-Nitronaphthalene-7,8-oxide ⇌ 1-Nitro-7-glutathionyl-8-hydroxy-7,8-dihydronaphthalene  (cytosol)
   Genes: hiw:NTHI477_01139 or cmp:Cha6605_2176

Genes: hiq:CGSHiGG_03525, hiw:NTHI477_01139, cmp:Cha6605_2176

Subsystem: Metabolism of xenobiotics by cytochrome P450